One subsystem of ecModel (SysBioChalmers/EnzymeConstrained_humanModels), a genome-scale metabolic model of Homo sapiens: 293 reactions and 6 genes (part 2 of 2).

161. (reversible) (arm)
   hexacosanoyl-CoA + L-carnitine → pmet_HMR_2915_REV  (cytosol)
   Genes: CPT1A or CPT1B

162. (reversible) (No1)
   0.0057438 prot_P50416 [extracellular] + pmet_HMR_2915_REV [cytosol] → CoA [cytosol] + hexacosanoylcarnitine [cytosol]
   Genes: CPT1A

163. (reversible) (No2)
   0.0057438 prot_Q92523 [extracellular] + pmet_HMR_2915_REV [cytosol] → CoA [cytosol] + hexacosanoylcarnitine [cytosol]
   Genes: CPT1B

164. HMR_2919
   hexacosenoylcarnitine [endoplasmic reticulum] + L-carnitine [cytosol] → hexacosenoylcarnitine [cytosol] + L-carnitine [endoplasmic reticulum]
   Genes: SLC22A5

165. (reversible)
   hexacosenoylcarnitine [cytosol] + L-carnitine [endoplasmic reticulum] → hexacosenoylcarnitine [endoplasmic reticulum] + L-carnitine [cytosol]
   Genes: SLC22A5

166. (No1)
   CoA [endoplasmic reticulum] + hexacosenoylcarnitine [endoplasmic reticulum] + 7.215e-06 prot_P43155 [extracellular] → hexacosenoyl-CoA [endoplasmic reticulum] + L-carnitine [endoplasmic reticulum]
   Genes: CRAT

167. (reversible) (No1)
   hexacosenoyl-CoA [endoplasmic reticulum] + L-carnitine [endoplasmic reticulum] + 7.215e-06 prot_P43155 [extracellular] → CoA [endoplasmic reticulum] + hexacosenoylcarnitine [endoplasmic reticulum]
   Genes: CRAT

168. (No1)
   (9E)-tetradecenoyl-CoA [endoplasmic reticulum] + L-carnitine [endoplasmic reticulum] + 7.215e-06 prot_P43155 [extracellular] → CoA [endoplasmic reticulum] + tetradecenoylcarnitine(5) [endoplasmic reticulum]
   Genes: CRAT

169. (reversible) (No1)
   CoA [endoplasmic reticulum] + tetradecenoylcarnitine(5) [endoplasmic reticulum] + 7.215e-06 prot_P43155 [extracellular] → (9E)-tetradecenoyl-CoA [endoplasmic reticulum] + L-carnitine [endoplasmic reticulum]
   Genes: CRAT

170. (No1)
   (7Z)-tetradecenoyl-CoA [endoplasmic reticulum] + L-carnitine [endoplasmic reticulum] + 7.215e-06 prot_P43155 [extracellular] → CoA [endoplasmic reticulum] + tetradecenoylcarnitine(7) [endoplasmic reticulum]
   Genes: CRAT

171. (reversible) (No1)
   CoA [endoplasmic reticulum] + tetradecenoylcarnitine(7) [endoplasmic reticulum] + 7.215e-06 prot_P43155 [extracellular] → (7Z)-tetradecenoyl-CoA [endoplasmic reticulum] + L-carnitine [endoplasmic reticulum]
   Genes: CRAT

172. (No1)
   5-tetradecenoyl-CoA [endoplasmic reticulum] + L-carnitine [endoplasmic reticulum] + 7.215e-06 prot_P43155 [extracellular] → CoA [endoplasmic reticulum] + tetradecenoylcarnitine(9) [endoplasmic reticulum]
   Genes: CRAT

173. (reversible) (No1)
   CoA [endoplasmic reticulum] + tetradecenoylcarnitine(9) [endoplasmic reticulum] + 7.215e-06 prot_P43155 [extracellular] → 5-tetradecenoyl-CoA [endoplasmic reticulum] + L-carnitine [endoplasmic reticulum]
   Genes: CRAT

174. (No1)
   (13Z)-octadecenoyl-CoA [endoplasmic reticulum] + L-carnitine [endoplasmic reticulum] + 7.215e-06 prot_P43155 [extracellular] → CoA [endoplasmic reticulum] + octadecenoylcarnitine(5) [endoplasmic reticulum]
   Genes: CRAT

175. (reversible) (No1)
   CoA [endoplasmic reticulum] + octadecenoylcarnitine(5) [endoplasmic reticulum] + 7.215e-06 prot_P43155 [extracellular] → (13Z)-octadecenoyl-CoA [endoplasmic reticulum] + L-carnitine [endoplasmic reticulum]
   Genes: CRAT

176. (No1)
   (7Z)-octadecenoyl-CoA [endoplasmic reticulum] + L-carnitine [endoplasmic reticulum] + 7.215e-06 prot_P43155 [extracellular] → CoA [endoplasmic reticulum] + octadecenoylcarnitine(11) [endoplasmic reticulum]
   Genes: CRAT

177. (reversible) (No1)
   CoA [endoplasmic reticulum] + octadecenoylcarnitine(11) [endoplasmic reticulum] + 7.215e-06 prot_P43155 [extracellular] → (7Z)-octadecenoyl-CoA [endoplasmic reticulum] + L-carnitine [endoplasmic reticulum]
   Genes: CRAT

178. (No1)
   9-eicosenoyl-CoA [endoplasmic reticulum] + L-carnitine [endoplasmic reticulum] + 7.215e-06 prot_P43155 [extracellular] → CoA [endoplasmic reticulum] + eicosenoylcarnitine(11) [endoplasmic reticulum]
   Genes: CRAT

179. (reversible) (No1)
   CoA [endoplasmic reticulum] + eicosenoylcarnitine(11) [endoplasmic reticulum] + 7.215e-06 prot_P43155 [extracellular] → 9-eicosenoyl-CoA [endoplasmic reticulum] + L-carnitine [endoplasmic reticulum]
   Genes: CRAT

180. (No1)
   (13Z)-eicosenoyl-CoA [endoplasmic reticulum] + L-carnitine [endoplasmic reticulum] + 7.215e-06 prot_P43155 [extracellular] → CoA [endoplasmic reticulum] + eicosenoylcarnitine(7) [endoplasmic reticulum]
   Genes: CRAT

181. (reversible) (No1)
   CoA [endoplasmic reticulum] + eicosenoylcarnitine(7) [endoplasmic reticulum] + 7.215e-06 prot_P43155 [extracellular] → (13Z)-eicosenoyl-CoA [endoplasmic reticulum] + L-carnitine [endoplasmic reticulum]
   Genes: CRAT

182. (No1)
   (8Z,11Z)-eicosadienoyl-CoA [endoplasmic reticulum] + L-carnitine [endoplasmic reticulum] + 7.215e-06 prot_P43155 [extracellular] → (8Z,11Z)-eicosadienoylcarnitine [endoplasmic reticulum] + CoA [endoplasmic reticulum]
   Genes: CRAT

183. (reversible) (No1)
   (8Z,11Z)-eicosadienoylcarnitine [endoplasmic reticulum] + CoA [endoplasmic reticulum] + 7.215e-06 prot_P43155 [extracellular] → (8Z,11Z)-eicosadienoyl-CoA [endoplasmic reticulum] + L-carnitine [endoplasmic reticulum]
   Genes: CRAT

184. (No1)
   (5Z,8Z,11Z)-eicosatrienoyl-CoA [endoplasmic reticulum] + L-carnitine [endoplasmic reticulum] + 7.215e-06 prot_P43155 [extracellular] → (5Z,8Z,11Z)-eicosatrienoylcarnitine [endoplasmic reticulum] + CoA [endoplasmic reticulum]
   Genes: CRAT

185. (reversible) (No1)
   (5Z,8Z,11Z)-eicosatrienoylcarnitine [endoplasmic reticulum] + CoA [endoplasmic reticulum] + 7.215e-06 prot_P43155 [extracellular] → (5Z,8Z,11Z)-eicosatrienoyl-CoA [endoplasmic reticulum] + L-carnitine [endoplasmic reticulum]
   Genes: CRAT

186. (No1)
   (13Z)-docosenoyl-CoA [endoplasmic reticulum] + L-carnitine [endoplasmic reticulum] + 7.215e-06 prot_P43155 [extracellular] → CoA [endoplasmic reticulum] + docosenoylcarnitine [endoplasmic reticulum]
   Genes: CRAT

187. (reversible) (No1)
   CoA [endoplasmic reticulum] + docosenoylcarnitine [endoplasmic reticulum] + 7.215e-06 prot_P43155 [extracellular] → (13Z)-docosenoyl-CoA [endoplasmic reticulum] + L-carnitine [endoplasmic reticulum]
   Genes: CRAT

188. (No1)
   (11Z)-docosenoyl-CoA [endoplasmic reticulum] + L-carnitine [endoplasmic reticulum] + 7.215e-06 prot_P43155 [extracellular] → CoA [endoplasmic reticulum] + docosenoylcarnitine(11) [endoplasmic reticulum]
   Genes: CRAT

189. (reversible) (No1)
   CoA [endoplasmic reticulum] + docosenoylcarnitine(11) [endoplasmic reticulum] + 7.215e-06 prot_P43155 [extracellular] → (11Z)-docosenoyl-CoA [endoplasmic reticulum] + L-carnitine [endoplasmic reticulum]
   Genes: CRAT

190. (No1)
   (6Z,9Z,12Z,15Z)-octadecatetraenoyl-CoA [endoplasmic reticulum] + L-carnitine [endoplasmic reticulum] + 7.215e-06 prot_P43155 [extracellular] → (6Z,9Z,12Z,15Z)-octadecatetraenoylcarnitine [endoplasmic reticulum] + CoA [endoplasmic reticulum]
   Genes: CRAT

191. (reversible) (No1)
   (6Z,9Z,12Z,15Z)-octadecatetraenoylcarnitine [endoplasmic reticulum] + CoA [endoplasmic reticulum] + 7.215e-06 prot_P43155 [extracellular] → (6Z,9Z,12Z,15Z)-octadecatetraenoyl-CoA [endoplasmic reticulum] + L-carnitine [endoplasmic reticulum]
   Genes: CRAT

192. (No1)
   (8Z,11Z,14Z,17Z)-eicosatetraenoyl-CoA [endoplasmic reticulum] + L-carnitine [endoplasmic reticulum] + 7.215e-06 prot_P43155 [extracellular] → (8Z,11Z,14Z,17Z)-eicosatetraenoylcarnitine [endoplasmic reticulum] + CoA [endoplasmic reticulum]
   Genes: CRAT

193. (reversible) (No1)
   (8Z,11Z,14Z,17Z)-eicosatetraenoylcarnitine [endoplasmic reticulum] + CoA [endoplasmic reticulum] + 7.215e-06 prot_P43155 [extracellular] → (8Z,11Z,14Z,17Z)-eicosatetraenoyl-CoA [endoplasmic reticulum] + L-carnitine [endoplasmic reticulum]
   Genes: CRAT

194. (No1)
   (5Z,8Z,11Z,14Z,17Z)-eicosapentaenoyl-CoA [endoplasmic reticulum] + L-carnitine [endoplasmic reticulum] + 7.215e-06 prot_P43155 [extracellular] → (5Z,8Z,11Z,14Z,17Z)-eicosapentaenoylcarnitine [endoplasmic reticulum] + CoA [endoplasmic reticulum]
   Genes: CRAT

195. (reversible) (No1)
   (5Z,8Z,11Z,14Z,17Z)-eicosapentaenoylcarnitine [endoplasmic reticulum] + CoA [endoplasmic reticulum] + 7.215e-06 prot_P43155 [extracellular] → (5Z,8Z,11Z,14Z,17Z)-eicosapentaenoyl-CoA [endoplasmic reticulum] + L-carnitine [endoplasmic reticulum]
   Genes: CRAT

196. (No1)
   (7Z,10Z,13Z,16Z,19Z)-docosapentaenoyl-CoA [endoplasmic reticulum] + L-carnitine [endoplasmic reticulum] + 7.215e-06 prot_P43155 [extracellular] → (7Z,10Z,13Z,16Z,19Z)-docosapentaenoylcarnitine [endoplasmic reticulum] + CoA [endoplasmic reticulum]
   Genes: CRAT

197. (reversible) (No1)
   (7Z,10Z,13Z,16Z,19Z)-docosapentaenoylcarnitine [endoplasmic reticulum] + CoA [endoplasmic reticulum] + 7.215e-06 prot_P43155 [extracellular] → (7Z,10Z,13Z,16Z,19Z)-docosapentaenoyl-CoA [endoplasmic reticulum] + L-carnitine [endoplasmic reticulum]
   Genes: CRAT

198. (No1)
   (4Z,7Z,10Z,13Z,16Z,19Z)-docosahexaenoyl-CoA [endoplasmic reticulum] + L-carnitine [endoplasmic reticulum] + 7.215e-06 prot_P43155 [extracellular] → CoA [endoplasmic reticulum] + docosahexaenoylcarnitine [endoplasmic reticulum]
   Genes: CRAT

199. (reversible) (No1)
   CoA [endoplasmic reticulum] + docosahexaenoylcarnitine [endoplasmic reticulum] + 7.215e-06 prot_P43155 [extracellular] → (4Z,7Z,10Z,13Z,16Z,19Z)-docosahexaenoyl-CoA [endoplasmic reticulum] + L-carnitine [endoplasmic reticulum]
   Genes: CRAT

200. (No1)
   (11Z,14Z,17Z)-eicosatrienoyl-CoA [endoplasmic reticulum] + L-carnitine [endoplasmic reticulum] + 7.215e-06 prot_P43155 [extracellular] → (11Z,14Z,17Z)-eicosatrienoylcarnitine [endoplasmic reticulum] + CoA [endoplasmic reticulum]
   Genes: CRAT

201. (reversible) (No1)
   (11Z,14Z,17Z)-eicosatrienoylcarnitine [endoplasmic reticulum] + CoA [endoplasmic reticulum] + 7.215e-06 prot_P43155 [extracellular] → (11Z,14Z,17Z)-eicosatrienoyl-CoA [endoplasmic reticulum] + L-carnitine [endoplasmic reticulum]
   Genes: CRAT

202. (No1)
   13,16,19-docosatrienoyl-CoA [endoplasmic reticulum] + L-carnitine [endoplasmic reticulum] + 7.215e-06 prot_P43155 [extracellular] → 13,16,19-docosatrienoylcarnitine [endoplasmic reticulum] + CoA [endoplasmic reticulum]
   Genes: CRAT

203. (reversible) (No1)
   13,16,19-docosatrienoylcarnitine [endoplasmic reticulum] + CoA [endoplasmic reticulum] + 7.215e-06 prot_P43155 [extracellular] → 13,16,19-docosatrienoyl-CoA [endoplasmic reticulum] + L-carnitine [endoplasmic reticulum]
   Genes: CRAT

204. (No1)
   10,13,16,19-docosatetraenoyl-CoA [endoplasmic reticulum] + L-carnitine [endoplasmic reticulum] + 7.215e-06 prot_P43155 [extracellular] → 10,13,16,19-docosatetraenoylcarnitine [endoplasmic reticulum] + CoA [endoplasmic reticulum]
   Genes: CRAT

205. (reversible) (No1)
   10,13,16,19-docosatetraenoylcarnitine [endoplasmic reticulum] + CoA [endoplasmic reticulum] + 7.215e-06 prot_P43155 [extracellular] → 10,13,16,19-docosatetraenoyl-CoA [endoplasmic reticulum] + L-carnitine [endoplasmic reticulum]
   Genes: CRAT

206. (No1)
   12,15,18,21-tetracosatetraenoyl-CoA [endoplasmic reticulum] + L-carnitine [endoplasmic reticulum] + 7.215e-06 prot_P43155 [extracellular] → 12,15,18,21-tetracosatetraenoylcarnitine [endoplasmic reticulum] + CoA [endoplasmic reticulum]
   Genes: CRAT

207. (reversible) (No1)
   12,15,18,21-tetracosatetraenoylcarnitine [endoplasmic reticulum] + CoA [endoplasmic reticulum] + 7.215e-06 prot_P43155 [extracellular] → 12,15,18,21-tetracosatetraenoyl-CoA [endoplasmic reticulum] + L-carnitine [endoplasmic reticulum]
   Genes: CRAT

208. (No1)
   (7Z,10Z,13Z,16Z)-docosatetraenoyl-CoA [endoplasmic reticulum] + L-carnitine [endoplasmic reticulum] + 7.215e-06 prot_P43155 [extracellular] → CoA [endoplasmic reticulum] + ocosatetraenoylcarnitine [endoplasmic reticulum]
   Genes: CRAT

209. (reversible) (No1)
   CoA [endoplasmic reticulum] + ocosatetraenoylcarnitine [endoplasmic reticulum] + 7.215e-06 prot_P43155 [extracellular] → (7Z,10Z,13Z,16Z)-docosatetraenoyl-CoA [endoplasmic reticulum] + L-carnitine [endoplasmic reticulum]
   Genes: CRAT

210. (No1)
   (4Z,7Z,10Z,13Z,16Z)-docosapentaenoyl-CoA [endoplasmic reticulum] + L-carnitine [endoplasmic reticulum] + 7.215e-06 prot_P43155 [extracellular] → (4Z,7Z,10Z,13Z,16Z)-docosapentaenoylcarnitine [endoplasmic reticulum] + CoA [endoplasmic reticulum]
   Genes: CRAT

211. (reversible) (No1)
   (4Z,7Z,10Z,13Z,16Z)-docosapentaenoylcarnitine [endoplasmic reticulum] + CoA [endoplasmic reticulum] + 7.215e-06 prot_P43155 [extracellular] → (4Z,7Z,10Z,13Z,16Z)-docosapentaenoyl-CoA [endoplasmic reticulum] + L-carnitine [endoplasmic reticulum]
   Genes: CRAT

212. (No1)
   (11Z,14Z)-eicosadienoyl-CoA [endoplasmic reticulum] + L-carnitine [endoplasmic reticulum] + 7.215e-06 prot_P43155 [extracellular] → CoA [endoplasmic reticulum] + eicosadienoylcarnitine [endoplasmic reticulum]
   Genes: CRAT

213. (reversible) (No1)
   CoA [endoplasmic reticulum] + eicosadienoylcarnitine [endoplasmic reticulum] + 7.215e-06 prot_P43155 [extracellular] → (11Z,14Z)-eicosadienoyl-CoA [endoplasmic reticulum] + L-carnitine [endoplasmic reticulum]
   Genes: CRAT

214. (No1)
   (13Z,16Z)-docosadienoyl-CoA [endoplasmic reticulum] + L-carnitine [endoplasmic reticulum] + 7.215e-06 prot_P43155 [extracellular] → (13Z,16Z)-docosadienoylcarnitine [endoplasmic reticulum] + CoA [endoplasmic reticulum] + H+ [endoplasmic reticulum]
   Genes: CRAT

215. (reversible) (No1)
   (13Z,16Z)-docosadienoylcarnitine [endoplasmic reticulum] + CoA [endoplasmic reticulum] + H+ [endoplasmic reticulum] + 7.215e-06 prot_P43155 [extracellular] → (13Z,16Z)-docosadienoyl-CoA [endoplasmic reticulum] + L-carnitine [endoplasmic reticulum]
   Genes: CRAT

216. (No1)
   10,13,16-docosatrienoyl-CoA [endoplasmic reticulum] + L-carnitine [endoplasmic reticulum] + 7.215e-06 prot_P43155 [extracellular] → 10,13,16-docosatrienoylcarnitine [endoplasmic reticulum] + CoA [endoplasmic reticulum]
   Genes: CRAT

217. (reversible) (No1)
   10,13,16-docosatrienoylcarnitine [endoplasmic reticulum] + CoA [endoplasmic reticulum] + 7.215e-06 prot_P43155 [extracellular] → 10,13,16-docosatrienoyl-CoA [endoplasmic reticulum] + L-carnitine [endoplasmic reticulum]
   Genes: CRAT

218. (No1)
   (15Z)-tetracosenoyl-CoA [endoplasmic reticulum] + L-carnitine [endoplasmic reticulum] + 7.215e-06 prot_P43155 [extracellular] → (15Z)-tetracosenoylcarnitine [endoplasmic reticulum] + CoA [endoplasmic reticulum]
   Genes: CRAT

219. (reversible) (No1)
   (15Z)-tetracosenoylcarnitine [endoplasmic reticulum] + CoA [endoplasmic reticulum] + 7.215e-06 prot_P43155 [extracellular] → (15Z)-tetracosenoyl-CoA [endoplasmic reticulum] + L-carnitine [endoplasmic reticulum]
   Genes: CRAT

220. (No1)
   (9Z,12Z,15Z,18Z,21Z)-tetracosapentaenoyl-CoA [endoplasmic reticulum] + L-carnitine [endoplasmic reticulum] + 7.215e-06 prot_P43155 [extracellular] → (9Z,12Z,15Z,18Z,21Z)-tetracosapentaenoylcarnitine [endoplasmic reticulum] + CoA [endoplasmic reticulum]
   Genes: CRAT

221. (reversible) (No1)
   (9Z,12Z,15Z,18Z,21Z)-tetracosapentaenoylcarnitine [endoplasmic reticulum] + CoA [endoplasmic reticulum] + 7.215e-06 prot_P43155 [extracellular] → (9Z,12Z,15Z,18Z,21Z)-tetracosapentaenoyl-CoA [endoplasmic reticulum] + L-carnitine [endoplasmic reticulum]
   Genes: CRAT

222. (No1)
   (9Z,12Z,15Z,18Z)-tetracosatetraenoyl-CoA [endoplasmic reticulum] + L-carnitine [endoplasmic reticulum] + 7.215e-06 prot_P43155 [extracellular] → (9Z,12Z,15Z,18Z)-tetracosatetraenoylcarnitine [endoplasmic reticulum] + CoA [endoplasmic reticulum]
   Genes: CRAT

223. (reversible) (No1)
   (9Z,12Z,15Z,18Z)-tetracosatetraenoylcarnitine [endoplasmic reticulum] + CoA [endoplasmic reticulum] + 7.215e-06 prot_P43155 [extracellular] → (9Z,12Z,15Z,18Z)-tetracosatetraenoyl-CoA [endoplasmic reticulum] + L-carnitine [endoplasmic reticulum]
   Genes: CRAT

224. (No1)
   (6Z,9Z,12Z,15Z,18Z)-tetracosapentaenoyl-CoA [endoplasmic reticulum] + L-carnitine [endoplasmic reticulum] + 7.215e-06 prot_P43155 [extracellular] → (6Z,9Z,12Z,15Z,18Z)-tetracosapentaenoylcarnitine [endoplasmic reticulum] + CoA [endoplasmic reticulum]
   Genes: CRAT

225. (reversible) (No1)
   (6Z,9Z,12Z,15Z,18Z)-tetracosapentaenoylcarnitine [endoplasmic reticulum] + CoA [endoplasmic reticulum] + 7.215e-06 prot_P43155 [extracellular] → (6Z,9Z,12Z,15Z,18Z)-tetracosapentaenoyl-CoA [endoplasmic reticulum] + L-carnitine [endoplasmic reticulum]
   Genes: CRAT

226. (No1)
   (6Z,9Z,12Z,15Z,18Z,21Z)-tetracosahexaenoyl-CoA [endoplasmic reticulum] + L-carnitine [endoplasmic reticulum] + 7.215e-06 prot_P43155 [extracellular] → (6Z,9Z,12Z,15Z,18Z,21Z)-tetracosahexaenoylcarnitine [endoplasmic reticulum] + CoA [endoplasmic reticulum]
   Genes: CRAT

227. (reversible) (No1)
   (6Z,9Z,12Z,15Z,18Z,21Z)-tetracosahexaenoylcarnitine [endoplasmic reticulum] + CoA [endoplasmic reticulum] + 7.215e-06 prot_P43155 [extracellular] → (6Z,9Z,12Z,15Z,18Z,21Z)-tetracosahexaenoyl-CoA [endoplasmic reticulum] + L-carnitine [endoplasmic reticulum]
   Genes: CRAT

228. (reversible) (No1)
   acetyl-CoA [endoplasmic reticulum] + L-carnitine [endoplasmic reticulum] + 7.215e-06 prot_P43155 [extracellular] → CoA [endoplasmic reticulum] + O-acetylcarnitine [endoplasmic reticulum]
   Genes: CRAT

229. (No1)
   CoA [endoplasmic reticulum] + O-acetylcarnitine [endoplasmic reticulum] + 7.215e-06 prot_P43155 [extracellular] → acetyl-CoA [endoplasmic reticulum] + L-carnitine [endoplasmic reticulum]
   Genes: CRAT

230. (reversible) (No1)
   L-carnitine [endoplasmic reticulum] + malonyl-CoA [endoplasmic reticulum] + 7.215e-06 prot_P43155 [extracellular] → CoA [endoplasmic reticulum] + malonyl-carnitin [endoplasmic reticulum]
   Genes: CRAT

231. (No1)
   CoA [endoplasmic reticulum] + malonyl-carnitin [endoplasmic reticulum] + 7.215e-06 prot_P43155 [extracellular] → L-carnitine [endoplasmic reticulum] + malonyl-CoA [endoplasmic reticulum]
   Genes: CRAT

232. (reversible) (No1)
   L-carnitine [endoplasmic reticulum] + tridecanoyl-CoA [endoplasmic reticulum] + 7.215e-06 prot_P43155 [extracellular] → CoA [endoplasmic reticulum] + tridecanoylcarnitine [endoplasmic reticulum]
   Genes: CRAT

233. (No1)
   CoA [endoplasmic reticulum] + tridecanoylcarnitine [endoplasmic reticulum] + 7.215e-06 prot_P43155 [extracellular] → L-carnitine [endoplasmic reticulum] + tridecanoyl-CoA [endoplasmic reticulum]
   Genes: CRAT

234. (reversible) (No1)
   L-carnitine [endoplasmic reticulum] + myristoyl-CoA [endoplasmic reticulum] + 7.215e-06 prot_P43155 [extracellular] → CoA [endoplasmic reticulum] + tetradecanoylcarnitine [endoplasmic reticulum]
   Genes: CRAT

235. (No1)
   CoA [endoplasmic reticulum] + tetradecanoylcarnitine [endoplasmic reticulum] + 7.215e-06 prot_P43155 [extracellular] → L-carnitine [endoplasmic reticulum] + myristoyl-CoA [endoplasmic reticulum]
   Genes: CRAT

236. (reversible) (No1)
   L-carnitine [endoplasmic reticulum] + pentadecanoyl-CoA [endoplasmic reticulum] + 7.215e-06 prot_P43155 [extracellular] → CoA [endoplasmic reticulum] + pentadecanoylcarnitine [endoplasmic reticulum]
   Genes: CRAT

237. (No1)
   CoA [endoplasmic reticulum] + pentadecanoylcarnitine [endoplasmic reticulum] + 7.215e-06 prot_P43155 [extracellular] → L-carnitine [endoplasmic reticulum] + pentadecanoyl-CoA [endoplasmic reticulum]
   Genes: CRAT

238. (reversible) (No1)
   L-carnitine [endoplasmic reticulum] + palmitoyl-CoA [endoplasmic reticulum] + 7.215e-06 prot_P43155 [extracellular] → CoA [endoplasmic reticulum] + L-palmitoylcarnitine [endoplasmic reticulum]
   Genes: CRAT

239. (No1)
   CoA [endoplasmic reticulum] + L-palmitoylcarnitine [endoplasmic reticulum] + 7.215e-06 prot_P43155 [extracellular] → L-carnitine [endoplasmic reticulum] + palmitoyl-CoA [endoplasmic reticulum]
   Genes: CRAT

240. (reversible) (No1)
   L-carnitine [endoplasmic reticulum] + palmitoleoyl-CoA [endoplasmic reticulum] + 7.215e-06 prot_P43155 [extracellular] → CoA [endoplasmic reticulum] + palmitoleoyl-carnitine [endoplasmic reticulum]
   Genes: CRAT

241. (No1)
   CoA [endoplasmic reticulum] + palmitoleoyl-carnitine [endoplasmic reticulum] + 7.215e-06 prot_P43155 [extracellular] → L-carnitine [endoplasmic reticulum] + palmitoleoyl-CoA [endoplasmic reticulum]
   Genes: CRAT

242. (reversible) (No1)
   L-carnitine [endoplasmic reticulum] + stearoyl-CoA [endoplasmic reticulum] + 7.215e-06 prot_P43155 [extracellular] → CoA [endoplasmic reticulum] + stearoylcarnitine [endoplasmic reticulum]
   Genes: CRAT

243. (No1)
   CoA [endoplasmic reticulum] + stearoylcarnitine [endoplasmic reticulum] + 7.215e-06 prot_P43155 [extracellular] → L-carnitine [endoplasmic reticulum] + stearoyl-CoA [endoplasmic reticulum]
   Genes: CRAT

244. (reversible) (No1)
   cis-vaccenoyl-CoA [endoplasmic reticulum] + L-carnitine [endoplasmic reticulum] + 7.215e-06 prot_P43155 [extracellular] → CoA [endoplasmic reticulum] + octadecenoylcarnitine(7) [endoplasmic reticulum]
   Genes: CRAT

245. (No1)
   CoA [endoplasmic reticulum] + octadecenoylcarnitine(7) [endoplasmic reticulum] + 7.215e-06 prot_P43155 [extracellular] → cis-vaccenoyl-CoA [endoplasmic reticulum] + L-carnitine [endoplasmic reticulum]
   Genes: CRAT

246. (reversible) (No1)
   L-carnitine [endoplasmic reticulum] + oleoyl-CoA [endoplasmic reticulum] + 7.215e-06 prot_P43155 [extracellular] → CoA [endoplasmic reticulum] + L-oleoylcarnitine [endoplasmic reticulum]
   Genes: CRAT

247. (No1)
   CoA [endoplasmic reticulum] + L-oleoylcarnitine [endoplasmic reticulum] + 7.215e-06 prot_P43155 [extracellular] → L-carnitine [endoplasmic reticulum] + oleoyl-CoA [endoplasmic reticulum]
   Genes: CRAT

248. (reversible) (No1)
   L-carnitine [endoplasmic reticulum] + nonadecanoyl-CoA [endoplasmic reticulum] + 7.215e-06 prot_P43155 [extracellular] → CoA [endoplasmic reticulum] + nonadecanoylcarnitine [endoplasmic reticulum]
   Genes: CRAT

249. (No1)
   CoA [endoplasmic reticulum] + nonadecanoylcarnitine [endoplasmic reticulum] + 7.215e-06 prot_P43155 [extracellular] → L-carnitine [endoplasmic reticulum] + nonadecanoyl-CoA [endoplasmic reticulum]
   Genes: CRAT

250. (reversible) (No1)
   heneicosanoyl-CoA [endoplasmic reticulum] + L-carnitine [endoplasmic reticulum] + 7.215e-06 prot_P43155 [extracellular] → CoA [endoplasmic reticulum] + heneicosanoylcarnitine [endoplasmic reticulum]
   Genes: CRAT

251. (No1)
   CoA [endoplasmic reticulum] + heneicosanoylcarnitine [endoplasmic reticulum] + 7.215e-06 prot_P43155 [extracellular] → heneicosanoyl-CoA [endoplasmic reticulum] + L-carnitine [endoplasmic reticulum]
   Genes: CRAT

252. (reversible) (No1)
   docosanoyl-CoA [endoplasmic reticulum] + L-carnitine [endoplasmic reticulum] + 7.215e-06 prot_P43155 [extracellular] → CoA [endoplasmic reticulum] + docosanoylcarnitine [endoplasmic reticulum]
   Genes: CRAT

253. (No1)
   CoA [endoplasmic reticulum] + docosanoylcarnitine [endoplasmic reticulum] + 7.215e-06 prot_P43155 [extracellular] → docosanoyl-CoA [endoplasmic reticulum] + L-carnitine [endoplasmic reticulum]
   Genes: CRAT

254. (reversible) (No1)
   L-carnitine [endoplasmic reticulum] + linolenoyl-CoA [endoplasmic reticulum] + 7.215e-06 prot_P43155 [extracellular] → CoA [endoplasmic reticulum] + octadecatrienoylcarnitine [endoplasmic reticulum]
   Genes: CRAT

255. (No1)
   CoA [endoplasmic reticulum] + octadecatrienoylcarnitine [endoplasmic reticulum] + 7.215e-06 prot_P43155 [extracellular] → L-carnitine [endoplasmic reticulum] + linolenoyl-CoA [endoplasmic reticulum]
   Genes: CRAT

256. (reversible) (No1)
   L-carnitine [endoplasmic reticulum] + linoleoyl-CoA [endoplasmic reticulum] + 7.215e-06 prot_P43155 [extracellular] → CoA [endoplasmic reticulum] + linoleic-carnitine [endoplasmic reticulum]
   Genes: CRAT

257. (No1)
   CoA [endoplasmic reticulum] + linoleic-carnitine [endoplasmic reticulum] + 7.215e-06 prot_P43155 [extracellular] → L-carnitine [endoplasmic reticulum] + linoleoyl-CoA [endoplasmic reticulum]
   Genes: CRAT

258. (reversible) (No1)
   gamma-linolenoyl-CoA [endoplasmic reticulum] + L-carnitine [endoplasmic reticulum] + 7.215e-06 prot_P43155 [extracellular] → CoA [endoplasmic reticulum] + gamma-linolenoylcarnitine [endoplasmic reticulum]
   Genes: CRAT

259. (No1)
   CoA [endoplasmic reticulum] + gamma-linolenoylcarnitine [endoplasmic reticulum] + 7.215e-06 prot_P43155 [extracellular] → gamma-linolenoyl-CoA [endoplasmic reticulum] + L-carnitine [endoplasmic reticulum]
   Genes: CRAT

260. (reversible) (No1)
   dihomo-gamma-linolenoyl-CoA [endoplasmic reticulum] + L-carnitine [endoplasmic reticulum] + 7.215e-06 prot_P43155 [extracellular] → CoA [endoplasmic reticulum] + eicosatrienoylcarnitine [endoplasmic reticulum]
   Genes: CRAT

261. (No1)
   CoA [endoplasmic reticulum] + eicosatrienoylcarnitine [endoplasmic reticulum] + 7.215e-06 prot_P43155 [extracellular] → dihomo-gamma-linolenoyl-CoA [endoplasmic reticulum] + L-carnitine [endoplasmic reticulum]
   Genes: CRAT

262. (reversible) (No1)
   arachidonyl-CoA [endoplasmic reticulum] + L-carnitine [endoplasmic reticulum] + 7.215e-06 prot_P43155 [extracellular] → arachidonyl-carnitine [endoplasmic reticulum] + CoA [endoplasmic reticulum]
   Genes: CRAT

263. (No1)
   arachidonyl-carnitine [endoplasmic reticulum] + CoA [endoplasmic reticulum] + 7.215e-06 prot_P43155 [extracellular] → arachidonyl-CoA [endoplasmic reticulum] + L-carnitine [endoplasmic reticulum]
   Genes: CRAT

264. (reversible) (No1)
   L-carnitine [endoplasmic reticulum] + tricosanoyl-CoA [endoplasmic reticulum] + 7.215e-06 prot_P43155 [extracellular] → CoA [endoplasmic reticulum] + tricosanoylcarnitine [endoplasmic reticulum]
   Genes: CRAT

265. (No1)
   CoA [endoplasmic reticulum] + tricosanoylcarnitine [endoplasmic reticulum] + 7.215e-06 prot_P43155 [extracellular] → L-carnitine [endoplasmic reticulum] + tricosanoyl-CoA [endoplasmic reticulum]
   Genes: CRAT

266. (reversible) (No1)
   L-carnitine [endoplasmic reticulum] + tetracosanoyl-CoA [endoplasmic reticulum] + 7.215e-06 prot_P43155 [extracellular] → CoA [endoplasmic reticulum] + tetracosanoylcarnitine [endoplasmic reticulum]
   Genes: CRAT

267. (No1)
   CoA [endoplasmic reticulum] + tetracosanoylcarnitine [endoplasmic reticulum] + 7.215e-06 prot_P43155 [extracellular] → L-carnitine [endoplasmic reticulum] + tetracosanoyl-CoA [endoplasmic reticulum]
   Genes: CRAT

268. (reversible) (No1)
   hexacosanoyl-CoA [endoplasmic reticulum] + L-carnitine [endoplasmic reticulum] + 7.215e-06 prot_P43155 [extracellular] → CoA [endoplasmic reticulum] + hexacosanoylcarnitine [endoplasmic reticulum]
   Genes: CRAT

269. (No1)
   CoA [endoplasmic reticulum] + hexacosanoylcarnitine [endoplasmic reticulum] + 7.215e-06 prot_P43155 [extracellular] → hexacosanoyl-CoA [endoplasmic reticulum] + L-carnitine [endoplasmic reticulum]
   Genes: CRAT

270. (reversible) (arm)
   L-carnitine + tricosanoyl-CoA → pmet_HMR_2906_REV  (cytosol)
   Genes: CPT1A or CPT1B

271. (reversible) (No1)
   0.0057438 prot_P50416 [extracellular] + pmet_HMR_2906_REV [cytosol] → CoA [cytosol] + tricosanoylcarnitine [cytosol]
   Genes: CPT1A

272. (arm)
   CoA + tricosanoylcarnitine → pmet_HMR_2906  (cytosol)
   Genes: CPT1A or CPT1B

273. (No1)
   0.0057438 prot_P50416 [extracellular] + pmet_HMR_2906 [cytosol] → L-carnitine [cytosol] + tricosanoyl-CoA [cytosol]
   Genes: CPT1A

274. (reversible) (arm)
   L-carnitine + tetracosanoyl-CoA → pmet_HMR_2909_REV  (cytosol)
   Genes: CPT1A or CPT1B

275. (reversible) (No1)
   0.0057438 prot_P50416 [extracellular] + pmet_HMR_2909_REV [cytosol] → CoA [cytosol] + tetracosanoylcarnitine [cytosol]
   Genes: CPT1A

276. (arm)
   CoA + tetracosanoylcarnitine → pmet_HMR_2909  (cytosol)
   Genes: CPT1A or CPT1B

277. (No1)
   0.0057438 prot_P50416 [extracellular] + pmet_HMR_2909 [cytosol] → L-carnitine [cytosol] + tetracosanoyl-CoA [cytosol]
   Genes: CPT1A

278. (reversible) (arm)
   hexacosenoyl-CoA + L-carnitine → pmet_HMR_2918_REV  (cytosol)
   Genes: CPT1A or CPT1B

279. (reversible) (No1)
   0.0057438 prot_P50416 [extracellular] + pmet_HMR_2918_REV [cytosol] → CoA [cytosol] + hexacosenoylcarnitine [cytosol]
   Genes: CPT1A

280. (arm)
   CoA + hexacosenoylcarnitine → pmet_HMR_2918  (cytosol)
   Genes: CPT1A or CPT1B

281. (No1)
   0.0057438 prot_P50416 [extracellular] + pmet_HMR_2918 [cytosol] → hexacosenoyl-CoA [cytosol] + L-carnitine [cytosol]
   Genes: CPT1A

282. (No2)
   0.0057438 prot_Q92523 [extracellular] + pmet_HMR_2918 [cytosol] → hexacosenoyl-CoA [cytosol] + L-carnitine [cytosol]
   Genes: CPT1B

283. (reversible) (No2)
   0.0057438 prot_Q92523 [extracellular] + pmet_HMR_2918_REV [cytosol] → CoA [cytosol] + hexacosenoylcarnitine [cytosol]
   Genes: CPT1B

284. (No2)
   0.0057438 prot_Q92523 [extracellular] + pmet_HMR_2909 [cytosol] → L-carnitine [cytosol] + tetracosanoyl-CoA [cytosol]
   Genes: CPT1B

285. (reversible) (No2)
   0.0057438 prot_Q92523 [extracellular] + pmet_HMR_2909_REV [cytosol] → CoA [cytosol] + tetracosanoylcarnitine [cytosol]
   Genes: CPT1B

286. (No2)
   0.0057438 prot_Q92523 [extracellular] + pmet_HMR_2906 [cytosol] → L-carnitine [cytosol] + tricosanoyl-CoA [cytosol]
   Genes: CPT1B

287. (reversible) (No2)
   0.0057438 prot_Q92523 [extracellular] + pmet_HMR_2906_REV [cytosol] → CoA [cytosol] + tricosanoylcarnitine [cytosol]
   Genes: CPT1B

288. (No2)
   0.0057438 prot_Q92523 [extracellular] + pmet_HMR_2915 [cytosol] → hexacosanoyl-CoA [cytosol] + L-carnitine [cytosol]
   Genes: CPT1B

289. (reversible) (No2)
   0.0057438 prot_Q92523 [extracellular] + pmet_HMR_2930_REV [cytosol] → (6Z,9Z,12Z,15Z,18Z,21Z)-tetracosahexaenoyl-CoA [cytosol] + L-carnitine [cytosol]
   Genes: CPT1B

290. (reversible) (No2)
   0.0057438 prot_Q92523 [extracellular] + pmet_HMR_2927_REV [cytosol] → (6Z,9Z,12Z,15Z,18Z)-tetracosapentaenoyl-CoA [cytosol] + L-carnitine [cytosol]
   Genes: CPT1B

291. (reversible) (No2)
   0.0057438 prot_Q92523 [extracellular] + pmet_HMR_2924_REV [cytosol] → (9Z,12Z,15Z,18Z)-tetracosatetraenoyl-CoA [cytosol] + L-carnitine [cytosol]
   Genes: CPT1B

292. (reversible) (No2)
   0.0057438 prot_Q92523 [extracellular] + pmet_HMR_2921_REV [cytosol] → (9Z,12Z,15Z,18Z,21Z)-tetracosapentaenoyl-CoA [cytosol] + L-carnitine [cytosol]
   Genes: CPT1B

293. (reversible) (No2)
   0.0057438 prot_Q92523 [extracellular] + pmet_HMR_2912_REV [cytosol] → (15Z)-tetracosenoyl-CoA [cytosol] + L-carnitine [cytosol]
   Genes: CPT1B

Subsystem: Carnitine shuttle (endoplasmic reticular)